De Novo Triacylglycerol Biosynthesis TG(14:0/18:2(9Z,12Z)/22:4(7Z,10Z,13Z,16Z)) (SMP0088134, PW089153)

Organism: Rattus norvegicus
Category: Metabolic

Description:
A triglyceride (TG, triacylglycerol, TAG, or triacylglyceride) is an ester derived from glycerol and three fatty acids. Triglycerides are the main constituents of body fat in humans and other animals, as well as vegetable fat. They are also present in the blood to enable the bidirectional transference of adipose fat and blood glucose from the liver, and are a major component of human skin oils (Wikipedia). De novo biosynthesis of triglycerides is also known as the phosphatidic acid pathway, and it is mainly associated with the liver and adipose tissue. All membrane-localized enzymes are coloured dark green in the image. First, dihydroxyacetone phosphate (or glycerone phosphate) from glycolysis is used by the cytosolic enzyme glycerol-3-phosphate dehydrogenase [NAD(+)] to synthesize sn-glycerol 3-phosphate. Second, the mitochondrial outer membrane enzyme glycerol-3-phosphate acyltransferase esterifies an acyl-group to the sn-1 position of sn-glycerol 3-phosphate to form 1-acyl-sn-glycerol 3-phosphate (lysophosphatidic acid or LPA). The next three steps are localized to the endoplasmic reticulum membrane. The enzyme 1-acyl-sn-glycerol-3-phosphate acyltransferase converts LPA into phosphatidic acid (1,2-diacyl-sn-glycerol 3-phosphate) by esterifying an acyl-group to the sn-2 position of the glycerol backbone. Next, magnesium-dependent phosphatidate phosphatase catalyzes the conversion of phosphatidic acid into diacylglycerol. Last, the enzyme diacylglycerol O-acyltransferase synthesizes triacylglycerol from diacylglycerol and a fatty acyl-CoA.

Steps:
1. NADH + Dihydroxyacetone phosphate + Hydrogen Ion => NAD + Glycerol 3-phosphate; catalyst: Glycerol-3-phosphate dehydrogenase [NAD(+)], cytoplasmic (Gpd1l)
2. Tetradecanoyl-CoA + Glycerol 3-phosphate => Coenzyme A + LPA(14:0/0:0); catalyst: Glycerol-3-phosphate acyltransferase 2, mitochondrial (Gpat2)
3. Transport: LPA(14:0/0:0) [Mitochondrial Outer Membrane] => LPA(14:0/0:0) [Endoplasmic Reticulum Membrane]
4. Linoleoyl-CoA + LPA(14:0/0:0) => Coenzyme A + PA(14:0/18:2(9Z,12Z)); catalyst: 1-acylglycerol-3-phosphate O-acyltransferase 1
5. Water + PA(14:0/18:2(9Z,12Z)) => DG(14:0/18:2(9Z,12Z)/0:0) + Phosphate; catalyst: Lipin 2
6. DG(14:0/18:2(9Z,12Z)/0:0) + Adrenoyl-CoA => Coenzyme A + TG(14:0/18:2(9Z,12Z)/22:4(7Z,10Z,13Z,16Z)); catalyst: Diacylglycerol O-acyltransferase (Dgat1)

Linked pathways:
Glycolysis via Dihydroxyacetone phosphate

Proteins:
Glycerol-3-phosphate dehydrogenase [NAD(+)] (Gpd1l, D3ZAP9); Glycerol-3-phosphate acyltransferase 2, mitochondrial (Gpat2, D3ZI76); 1-acylglycerol-3-phosphate O-acyltransferase 1; Lipin 2; Diacylglycerol O-acyltransferase 1 (Dgat1, Q9ERM3)

Metabolites:
Adrenoyl-CoA; Coenzyme A; DG(14:0/18:2(9Z,12Z)/0:0); Dihydroxyacetone phosphate; Glycerol 3-phosphate; Hydrogen Ion; LPA(14:0/0:0); Linoleoyl-CoA; NAD; NADH; PA(14:0/18:2(9Z,12Z)); Phosphate; TG(14:0/18:2(9Z,12Z)/22:4(7Z,10Z,13Z,16Z)); Tetradecanoyl-CoA; Water